A series fagopyritols biosynthesis in an organism or community that the file does not name
Subsystem of metaCyc (sthiele/pyasp), a genome-scale metabolic model of an organism or community that the file does not name. It holds 3 reactions.
The model file names no subsystems; reactions are grouped by the subsystem or pathway that their identifiers have in BiGG, VMH, KEGG or MetaCyc, so a group may be only a fragment of its pathway.

reaction | equation | compartment | EC | gene rule | PMID
RXN-8438 | 1D-chiro-inositol: C6H12O6 + UDP-D-galactose: C15H22N2O17P2 <=> H+: H + fagopyritol A1: C12H22O11 + UDP: C9H11N2O12P2 | CCO-CYTOSOL | - | - | -
RXN-8439 | fagopyritol A1: C12H22O11 + a galactoside: <=> fagopyritol A2: C18H32O16 | CCO-CYTOSOL | - | - | -
RXN-8440 | fagopyritol A2: C18H32O16 + a galactoside: <=> fagopyritol A3: C24H42O21 | CCO-CYTOSOL | - | - | -